Pathway: Metabolic pathways - Alcaligenes sp. NLF5-7 (part 4 of 5)
KEGG pathway alcn01100
Organism: Alcaligenes sp. NLF5-7 (Prokaryotes > Bacteria > Betaproteobacteria > Alcaligenes)
Derived from the reference map by orthology, which does not show that the pathway is active here.
Only part of this genome's gene assignments is listed here.

Further reactions:
Glycine <=> Ammonia. Glycine + Tetrahydrofolate + NAD+ <=> 5,10-Methylenetetrahydrofolate + Ammonia + CO2 + NADH + H+ (R01221, EC 1.4.1.27). Catalysed by dihydrolipoyl dehydrogenase: MID00_02505, MID00_17115, lpdA; glycine cleavage system H protein: gcvH (MID00_04570).
D-Ribulose 1-phosphate <=> Glycerone phosphate. D-Ribulose 1-phosphate <=> Glycerone phosphate + Glycolaldehyde (R12696, EC 4.1.2.17). Catalysed by L-fuculose-phosphate aldolase: MID00_04650.
GTP <=> 2,5-Diamino-6-(5-phospho-D-ribosylamino)pyrimidin-4(3H)-one. GTP + 4 H2O <=> Formate + 2,5-Diamino-6-(5-phospho-D-ribosylamino)pyrimidin-4(3H)-one + 2 Orthophosphate (R00425, EC 3.5.4.25). Catalysed by GTP cyclohydrolase II: ribA (MID00_14920); 3,4-dihydroxy 2-butanone 4-phosphate synthase / GTP cyclohydrolase II: ribBA (MID00_11985).
2,5-Diamino-6-(5-phospho-D-ribosylamino)pyrimidin-4(3H)-one <=> 5-Amino-6-(5'-phosphoribosylamino)uracil. 2,5-Diamino-6-(5-phospho-D-ribosylamino)pyrimidin-4(3H)-one + H2O <=> 5-Amino-6-(5'-phosphoribosylamino)uracil + Ammonia (R03459, EC 3.5.4.26). Catalysed by diaminohydroxyphosphoribosylaminopyrimidine deaminase / 5-amino-6-(5-phosphoribosylamino)uracil reductase: ribD (MID00_11270).
5-Amino-6-(5'-phosphoribosylamino)uracil <=> 5-Amino-6-(5'-phospho-D-ribitylamino)uracil. 5-Amino-6-(5'-phospho-D-ribitylamino)uracil + NADP+ <=> 5-Amino-6-(5'-phosphoribosylamino)uracil + NADPH + H+ (R03458, EC 1.1.1.193). Catalysed by diaminohydroxyphosphoribosylaminopyrimidine deaminase / 5-amino-6-(5-phosphoribosylamino)uracil reductase: ribD.
D-Ribulose 5-phosphate <=> L-3,4-Dihydroxybutan-2-one 4-phosphate. D-Ribulose 5-phosphate <=> L-3,4-Dihydroxybutan-2-one 4-phosphate + Formate (R07281, EC 4.1.99.12). Catalysed by 3,4-dihydroxy 2-butanone 4-phosphate synthase / GTP cyclohydrolase II: ribBA.
Demethylmenaquinol <=> Menaquinol. Demethylmenaquinol + S-Adenosyl-L-methionine <=> Menaquinol + S-Adenosyl-L-homocysteine (R09736, EC 2.1.1.163). Catalysed by demethylmenaquinone methyltransferase / 2-methoxy-6-polyprenyl-1,4-benzoquinol methylase: ubiE.
L-Cystathionine <=> L-Homocysteine. L-Cystathionine + H2O <=> L-Homocysteine + Ammonia + Pyruvate (R01286, EC 4.4.1.13). Catalysed by cysteine-S-conjugate beta-lyase: metC (MID00_00005), metC (MID00_07340), metC (MID00_20425).
L-Homocysteine <=> L-Methionine. 5-Methyltetrahydrofolate + L-Homocysteine <=> Tetrahydrofolate + L-Methionine (R00946, EC 2.1.1.13). Catalysed by 5-methyltetrahydrofolate--homocysteine methyltransferase: metH (MID00_10580).
Phenylacetic acid <=> Phenylacetyl-CoA. ATP + Phenylacetic acid + CoA <=> AMP + Diphosphate + Phenylacetyl-CoA (R02539, EC 6.2.1.30). Catalysed by phenylacetate-CoA ligase: paaF (MID00_15325).
Phenylacetyl-CoA <=> 2-(1,2-Epoxy-1,2-dihydrophenyl)acetyl-CoA. Phenylacetyl-CoA + Oxygen + NADPH + H+ <=> 2-(1,2-Epoxy-1,2-dihydrophenyl)acetyl-CoA + H2O + NADP+ (R09838, EC 1.14.13.149). Catalysed by ring-1,2-phenylacetyl-CoA epoxidase subunit PaaA: paaA (MID00_15285); ring-1,2-phenylacetyl-CoA epoxidase subunit PaaB: paaB (MID00_15290); ring-1,2-phenylacetyl-CoA epoxidase subunit PaaC: paaC (MID00_15295); ring-1,2-phenylacetyl-CoA epoxidase subunit PaaD: paaJ (MID00_15300); ring-1,2-phenylacetyl-CoA epoxidase subunit PaaE: paaK (MID00_15305).
2-(1,2-Epoxy-1,2-dihydrophenyl)acetyl-CoA <=> 2-Oxepin-2(3H)-ylideneacetyl-CoA (R09837, EC 5.3.3.18). Catalysed by 2-(1,2-epoxy-1,2-dihydrophenyl)acetyl-CoA isomerase: paaG (MID00_15315).
3-Oxo-5,6-dehydrosuberyl-CoA <=> 5-Carboxy-2-pentenoyl-CoA. 3-Oxo-5,6-dehydrosuberyl-CoA + CoA <=> 5-Carboxy-2-pentenoyl-CoA + Acetyl-CoA (R09839, EC 2.3.1.223). Catalysed by 2-(1,2-epoxy-1,2-dihydrophenyl)acetyl-CoA isomerase: paaG.
5-Carboxy-2-pentenoyl-CoA <=> (3S)-3-Hydroxyadipyl-CoA. 5-Carboxy-2-pentenoyl-CoA + H2O <=> (3S)-3-Hydroxyadipyl-CoA (R06942, EC 4.2.1.17). Catalysed by 3-hydroxyacyl-CoA dehydrogenase / enoyl-CoA hydratase / 3-hydroxybutyryl-CoA epimerase: MID00_08385.
(3S)-3-Hydroxyadipyl-CoA <=> 3-Oxoadipyl-CoA. (3S)-3-Hydroxyadipyl-CoA + NAD+ <=> 3-Oxoadipyl-CoA + NADH + H+ (R06941, EC 1.1.1.35). Catalysed by 3-hydroxyacyl-CoA dehydrogenase / enoyl-CoA hydratase / 3-hydroxybutyryl-CoA epimerase: MID00_08385.
Coproporphyrin III <=> Fe-coproporphyrin III. Fe-coproporphyrin III + 2 H+ <=> Coproporphyrin III + Fe2+ (R11329, EC 4.99.1.9). Catalysed by protoporphyrin/coproporphyrin ferrochelatase: hemH.
Pyruvate <=> L-Alanine. L-Alanine + 2-Oxoglutarate <=> Pyruvate + L-Glutamate (R00258, EC 2.6.1.2). Catalysed by alanine-synthesizing transaminase: MID00_15075.
N-Acetyl-L-citrulline <=> L-Citrulline. N-Acetyl-L-citrulline + H2O <=> Acetate + L-Citrulline (R09107, EC 3.5.1.16). Catalysed by acetylornithine deacetylase: argE.
Anthraniloyl-CoA <=> 2-Methylquinolin-4-ol. Anthraniloyl-CoA + 2 Malonyl-CoA <=> 2-Methylquinolin-4-ol + 3 CO2 + 3 CoA (R12049, EC 2.3.1.-). Catalysed by acyl carrier protein: acpP (MID00_14300).
Indoleglycerol phosphate <=> Indole. Indoleglycerol phosphate <=> Indole + D-Glyceraldehyde 3-phosphate (R02340, EC 4.2.1.20). Catalysed by tryptophan synthase alpha chain: trpA.
D-Glucose 1-phosphate <=> UDP-glucose. UTP + D-Glucose 1-phosphate <=> Diphosphate + UDP-glucose (R00289, EC 2.7.7.9). Catalysed by UTP--glucose-1-phosphate uridylyltransferase: galU (MID00_06825).
5,10-Methylenetetrahydrofolate <=> 5-Methyltetrahydrofolate. 5-Methyltetrahydrofolate + NAD+ <=> 5,10-Methylenetetrahydrofolate + NADH + H+ (R07168, EC 1.5.1.54). Catalysed by methylenetetrahydrofolate reductase (NADH): metF (MID00_05890).
Thiamin monophosphate <=> Thiamine. Thiamin monophosphate + H2O <=> Thiamine + Orthophosphate (R02135, EC 3.1.3.100). Catalysed by ribosome biogenesis GTPase / thiamine phosphate phosphatase: rsgA (MID00_15270).
2-trans,6-trans-Farnesal <=> Farnesoic acid. 2-trans,6-trans-Farnesal + NAD+ + H2O <=> Farnesoic acid + NADH + H+ (R08146, EC 1.2.1.3). Catalysed by aldehyde dehydrogenase (NAD+): MID00_03730.
3-Ureidopropionate <=> beta-Alanine. 3-Ureidopropionate + H2O <=> beta-Alanine + CO2 + Ammonia (R00905, EC 3.5.1.6). Catalysed by beta-ureidopropionase / N-carbamoyl-L-amino-acid hydrolase: MID00_18505.
(R)-3-Ureidoisobutyrate <=> (R)-3-Amino-2-methylpropanoate. (R)-3-Ureidoisobutyrate + H2O <=> (R)-3-Amino-2-methylpropanoate + CO2 + Ammonia (R04666, EC 3.5.1.6). Catalysed by beta-ureidopropionase / N-carbamoyl-L-amino-acid hydrolase: MID00_18505.
Orotate + 5-Phospho-alpha-D-ribose 1-diphosphate <=> Orotidine 5'-phosphate. Orotidine 5'-phosphate + Diphosphate <=> Orotate + 5-Phospho-alpha-D-ribose 1-diphosphate (R01870, EC 2.4.2.10). Catalysed by orotate phosphoribosyltransferase: pyrE (MID00_10850).
Orotidine 5'-phosphate <=> UMP. Orotidine 5'-phosphate <=> UMP + CO2 (R00965, EC 4.1.1.23). Catalysed by orotidine-5'-phosphate decarboxylase: pyrF (MID00_12030).
Isocitrate <=> Glyoxylate. Isocitrate <=> Succinate + Glyoxylate (R00479, EC 4.1.3.1). Catalysed by isocitrate/methylisocitrate lyase: aceA.
5-Hydroxyisourate <=> 5-Hydroxy-2-oxo-4-ureido-2,5-dihydro-1H-imidazole-5-carboxylate. 5-Hydroxyisourate + H2O <=> 5-Hydroxy-2-oxo-4-ureido-2,5-dihydro-1H-imidazole-5-carboxylate (R06601, EC 3.5.2.17). Catalysed by 5-hydroxyisourate hydrolase: uraH (MID00_15510).
5-Hydroxy-2-oxo-4-ureido-2,5-dihydro-1H-imidazole-5-carboxylate <=> (S)-Allantoin. 5-Hydroxy-2-oxo-4-ureido-2,5-dihydro-1H-imidazole-5-carboxylate <=> (S)-Allantoin + CO2 (R06604, EC 4.1.1.97). Catalysed by 2-oxo-4-hydroxy-4-carboxy-5-ureidoimidazoline decarboxylase: uraD (MID00_04460).
(S)-Allantoin <=> Allantoate. (S)-Allantoin + H2O <=> Allantoate (R02425, EC 3.5.2.5). Catalysed by allantoinase: MID00_06370; allantoinase: puuE (MID00_15520).
3-Oxopropanoate <=> Acetyl-CoA. 3-Oxopropanoate + CoA + NAD+ <=> Acetyl-CoA + CO2 + NADH + H+ (R00705, EC 1.2.1.18, 1.2.1.27). Catalysed by malonate-semialdehyde dehydrogenase (acetylating) / methylmalonate-semialdehyde dehydrogenase: MID00_14400, MID00_16095.
3-Oxopropanoate <=> Acetyl-CoA. 3-Oxopropanoate + CoA + NADP+ <=> Acetyl-CoA + CO2 + NADPH + H+ (R00706, EC 1.2.1.18). Catalysed by malonate-semialdehyde dehydrogenase (acetylating) / methylmalonate-semialdehyde dehydrogenase: MID00_14400, MID00_16095.
O-Phospho-L-homoserine <=> L-Threonine. O-Phospho-L-homoserine + H2O <=> L-Threonine + Orthophosphate (R01466, EC 4.2.3.1). Catalysed by threonine synthase: thrC (MID00_01500).
2-Hydroxy-5-carboxymethylmuconate semialdehyde <=> 5-Carboxymethyl-2-hydroxymuconate. 2-Hydroxy-5-carboxymethylmuconate semialdehyde + NAD+ + H2O <=> 5-Carboxymethyl-2-hydroxymuconate + NADH + H+ (R04418, EC 1.1.1.312). Catalysed by 2-hydroxy-4-carboxymuconate semialdehyde hemiacetal dehydrogenase: MID00_01275.
GTP <=> (8S)-3',8-Cyclo-7,8-dihydroguanosine 5'-triphosphate. GTP + S-Adenosyl-L-methionine + Reduced acceptor <=> (8S)-3',8-Cyclo-7,8-dihydroguanosine 5'-triphosphate + 5'-Deoxyadenosine + L-Methionine + Acceptor (R09394, EC 4.1.99.22). Catalysed by GTP 3',8-cyclase: moaA (MID00_04090).
(8S)-3',8-Cyclo-7,8-dihydroguanosine 5'-triphosphate <=> Precursor Z. (8S)-3',8-Cyclo-7,8-dihydroguanosine 5'-triphosphate + H2O <=> Precursor Z + Diphosphate (R11372, EC 4.6.1.17). Catalysed by cyclic pyranopterin monophosphate synthase: moaC (MID00_04055).
Molybdopterin <=> Adenylated molybdopterin. ATP + Molybdopterin <=> Diphosphate + Adenylated molybdopterin (R09726, EC 2.7.7.75). Catalysed by molybdopterin adenylyltransferase: moaB (MID00_04070); molybdopterin adenylyltransferase: mog (MID00_03720).
3-Aminopropanal <=> beta-Alanine. 3-Aminopropanal + NAD+ + H2O <=> beta-Alanine + NADH + H+ (R00904, EC 1.2.1.3). Catalysed by aldehyde dehydrogenase (NAD+): MID00_03730.
8-Amino-7-(carboxyamino)nonanoate <=> Dethiobiotin. 8-Amino-7-(carboxyamino)nonanoate + ATP <=> Dethiobiotin + ADP + Orthophosphate (R12934, EC 6.3.3.3). Catalysed by dethiobiotin synthetase: bioD.
1D-myo-Inositol 3-phosphate <=> myo-Inositol. 1D-myo-Inositol 3-phosphate + H2O <=> myo-Inositol + Orthophosphate (R01187, EC 3.1.3.25). Catalysed by myo-inositol-1(or 4)-monophosphatase: MID00_02260, MID00_03405.
N4-Acetylaminobutanal <=> 4-Acetamidobutanoate. N4-Acetylaminobutanal + NAD+ + H2O <=> 4-Acetamidobutanoate + NADH + H+ (R05050, EC 1.2.1.3). Catalysed by aldehyde dehydrogenase (NAD+): MID00_03730.
(S)-Malate <=> Pyruvate + CO2. (S)-Malate + NADP+ <=> Pyruvate + CO2 + NADPH + H+ (R00216, EC 1.1.1.40). Catalysed by malate dehydrogenase (oxaloacetate-decarboxylating)(NADP+): MID00_03770.
Sulfate <=> Adenylyl sulfate. ATP + Sulfate <=> Diphosphate + Adenylyl sulfate (R00529, EC 2.7.7.4). Catalysed by sulfate adenylyltransferase subunit 2: cysD (MID00_12130).
3'-Phosphoadenylyl sulfate <=> Sulfite. Thioredoxin + 3'-Phosphoadenylyl sulfate <=> Thioredoxin disulfide + Sulfite + Adenosine 3',5'-bisphosphate (R02021, EC 1.8.4.8). Catalysed by phosphoadenosine phosphosulfate reductase: MID00_12135.
Sulfite <=> Hydrogen sulfide. Hydrogen sulfide + 3 NADP+ + 3 H2O <=> Sulfite + 3 NADPH + 3 H+ (R00858, EC 1.8.1.2). Catalysed by sulfite reductase (NADPH) hemoprotein beta-component: cysI (MID00_08355).
Dihydrolipoylprotein <=> Lipoylprotein. Dihydrolipoylprotein + NAD+ <=> Lipoylprotein + NADH + H+ (R03815, EC 1.8.1.4). Catalysed by dihydrolipoyl dehydrogenase: MID00_02505, MID00_17115, lpdA.
UDP-alpha-D-galactose <=> UDP-glucose. UDP-glucose <=> UDP-alpha-D-galactose (R00291, EC 5.1.3.2). Catalysed by UDP-glucose 4-epimerase: galE (MID00_10160).
2,5-Dioxopentanoate <=> 2-Oxoglutarate. 2,5-Dioxopentanoate + NADP+ + H2O <=> 2-Oxoglutarate + NADPH + H+ (R00264, EC 1.2.1.3). Catalysed by aldehyde dehydrogenase (NAD+): MID00_03730.
(S)-1-Pyrroline-5-carboxylate <=> L-Proline. L-Proline + NAD+ <=> (S)-1-Pyrroline-5-carboxylate + NADH + H+ (R01248, EC 1.5.1.2). Catalysed by pyrroline-5-carboxylate reductase: proC.
4-Amino-5-hydroxymethyl-2-methylpyrimidine diphosphate + 4-Methyl-5-(2-phosphooxyethyl)thiazole <=> Thiamin monophosphate. 4-Amino-5-hydroxymethyl-2-methylpyrimidine diphosphate + 4-Methyl-5-(2-phosphooxyethyl)thiazole <=> Diphosphate + Thiamin monophosphate (R03223, EC 2.5.1.3). Catalysed by thiamine-phosphate pyrophosphorylase: thiE.
3-(Methylthio)propanoyl-CoA <=> 3-(Methylthio)acryloyl-CoA. 3-(Methylthio)propanoyl-CoA + Acceptor <=> 3-(Methylthio)acryloyl-CoA + Reduced acceptor (R11130, EC 1.3.99.41). Catalysed by 3-(methylsulfanyl)propanoyl-CoA dehydrogenase: MID00_15235.
N-Acetylmuramic acid 6-phosphate <=> N-Acetylmuramate. N-Acetylmuramic acid 6-phosphate + H2O <=> N-Acetylmuramate + Orthophosphate (R11785, EC 3.1.3.105). Catalysed by N-acetyl-D-muramate 6-phosphate phosphatase: gph (MID00_15130).
Siroheme <=> 12,18-Didecarboxysiroheme. Siroheme <=> 12,18-Didecarboxysiroheme + 2 CO2 (R12000, EC 4.1.1.111). Catalysed by siroheme decarboxylase: MID00_15910, MID00_15915.
L-Arogenate <=> L-Phenylalanine. L-Arogenate <=> L-Phenylalanine + H2O + CO2 (R00691, EC 4.2.1.51). Catalysed by chorismate mutase / prephenate dehydratase: pheA.
UDP-N-acetyl-alpha-D-glucosamine <=> UDP-N-acetyl-D-mannosamine (R00420, EC 5.1.3.14). Catalysed by UDP-N-acetylglucosamine 2-epimerase (non-hydrolysing): wecB (MID00_09650).
Hexadecanoic acid <=> Palmitoyl-CoA. ATP + Hexadecanoic acid + CoA <=> AMP + Palmitoyl-CoA + Diphosphate (R01280, EC 6.2.1.3). Catalysed by long-chain-fatty-acid---CoA ligase: MID00_03410, MID00_06945.
Ubiquinone + NADH + H+ => Ubiquinol + NAD+. Ubiquinone + NADH + H+ + 4 H+ <=> Ubiquinol + NAD+ + 4 H+ (R11945, EC 7.1.1.2). Catalysed by NADH-quinone oxidoreductase subunit E: nuoE (MID00_14010); NADH-quinone oxidoreductase subunit F: nuoF (MID00_14015); NADH-quinone oxidoreductase subunit G: nuoG (MID00_14020); NADH-quinone oxidoreductase subunit H: nuoH (MID00_14025); NADH-quinone oxidoreductase subunit I: nuoI (MID00_14030); NADH-quinone oxidoreductase subunit K: nuoK (MID00_14040); NADH-quinone oxidoreductase subunit L: nuoL (MID00_14045); NADH-quinone oxidoreductase subunit M: MID00_14050; NADH-quinone oxidoreductase subunit N: nuoN (MID00_14055).
Thiosulfate <=> Sulfate. Thiosulfate + 5 H2O + 8 Ferricytochrome c <=> 2 Sulfate + 8 Ferrocytochrome c + 10 H+ (R10151). Catalysed by sulfur-oxidizing protein SoxZ: soxZ (MID00_00505).
Hydrogen sulfide <=> Sulfur. Hydrogen sulfide + 2 Ferricytochrome c <=> Sulfur + 2 Ferrocytochrome c + 2 H+ (R09499, EC 1.8.2.3). Catalysed by sulfide dehydrogenase [flavocytochrome c] flavoprotein chain: MID00_00515.
2-Oxoadipate <=> Glutaryl-CoA. 2-Oxoadipate + CoA + NAD+ <=> Glutaryl-CoA + CO2 + NADH + H+ (R01933, EC 1.2.1.-). Catalysed by dihydrolipoyl dehydrogenase: MID00_02505, MID00_17115, lpdA; 2-oxoglutarate dehydrogenase E2 component (dihydrolipoamide succinyltransferase): odhB.
Malonyl-[acyl-carrier protein] + Hexadecanoyl-[acp] <=> 3-Oxostearoyl-[acp]. Hexadecanoyl-[acp] + Malonyl-[acyl-carrier protein] <=> 3-Oxostearoyl-[acp] + Acyl-carrier protein + CO2 (R07762, EC 2.3.1.179). Catalysed by 3-oxoacyl-[acyl-carrier-protein] synthase II: fabF.
(3R)-3-Hydroxyoctadecanoyl-[acyl-carrier protein] <=> (2E)-Octadecenoyl-[acp]. (3R)-3-Hydroxyoctadecanoyl-[acyl-carrier protein] <=> (2E)-Octadecenoyl-[acp] + H2O (R07764, EC 2.3.1.-, 4.2.1.-). Catalysed by 3-hydroxyacyl-[acyl-carrier-protein] dehydratase: fabZ.
(2E)-Octadecenoyl-[acp] <=> Octadecanoyl-[acyl-carrier protein]. (2E)-Octadecenoyl-[acp] + NADH + H+ <=> Octadecanoyl-[acyl-carrier protein] + NAD+ (R07765, EC 1.3.1.9). Catalysed by enoyl-[acyl-carrier protein] reductase I: fabI.
CoA <=> Acyl-carrier protein. CoA + Apo-[acyl-carrier protein] <=> Adenosine 3',5'-bisphosphate + Acyl-carrier protein (R01625, EC 2.7.8.7). Catalysed by holo-[acyl-carrier protein] synthase: acpS (MID00_15330).
(S)-3-Hydroxybutanoyl-CoA <=> (R)-3-Hydroxybutanoyl-CoA (R03276, EC 5.1.2.3). Catalysed by 3-hydroxyacyl-CoA dehydrogenase / enoyl-CoA hydratase / 3-hydroxybutyryl-CoA epimerase: MID00_08385.
Poly-beta-hydroxybutyrate <=> (R)-3-((R)-3-Hydroxybutanoyloxy)butanoate. Poly-beta-hydroxybutyrate + H2O <=> Poly[(R)-3-hydroxybutanoate]x + (R)-3-((R)-3-Hydroxybutanoyloxy)butanoate (R05118, EC 3.1.1.75). Catalysed by poly(3-hydroxybutyrate) depolymerase: phaZ (MID00_14190).
Propanoyl-CoA <=> Propanoyl phosphate. Propanoyl-CoA + Orthophosphate <=> Propanoyl phosphate + CoA (R00921, EC 2.3.1.8). Catalysed by phosphate acetyltransferase: MID00_12090.
Fumarate <=> L-Aspartate. L-Aspartate <=> Fumarate + Ammonia (R00490, EC 4.3.1.1). Catalysed by aspartate ammonia-lyase: aspA (MID00_12570).
L-Glutamate <=> L-Glutamine. L-Glutamine + H2O <=> L-Glutamate + Ammonia (R00256, EC 6.3.5.5). Catalysed by carbamoyl-phosphate synthase large subunit: carB; carbamoyl-phosphate synthase small subunit: carA.
L-Glutamate <=> D-Glutamate (R00260, EC 5.1.1.3). Catalysed by glutamate racemase: murI (MID00_12700).
L-Glutamate <=> (S)-1-Pyrroline-5-carboxylate. (S)-1-Pyrroline-5-carboxylate + NAD+ + 2 H2O <=> L-Glutamate + NADH + H+ (R00707, EC 1.2.1.88). Catalysed by RHH-type transcriptional regulator, proline utilization regulon repressor / proline dehydrogenase / delta 1-pyrroline-5-carboxylate dehydrogenase: putA.
2-Oxoglutarate <=> L-Glutamate. L-Glutamate + NAD+ + H2O <=> 2-Oxoglutarate + Ammonia + NADH + H+ (R00243, EC 1.4.1.3). Catalysed by glutamate dehydrogenase (NAD(P)+): MID00_06965.
Glyoxylate <=> 2-Hydroxy-3-oxopropanoate. 2 Glyoxylate <=> 2-Hydroxy-3-oxopropanoate + CO2 (R00013, EC 4.1.1.47). Catalysed by tartronate-semialdehyde synthase: gcl (MID00_04495).
L-erythro-4-Hydroxyglutamate <=> L-1-Pyrroline-3-hydroxy-5-carboxylate. L-1-Pyrroline-3-hydroxy-5-carboxylate + NAD+ + 2 H2O <=> L-erythro-4-Hydroxyglutamate + NADH + H+ (R04444, EC 1.2.1.88). Catalysed by RHH-type transcriptional regulator, proline utilization regulon repressor / proline dehydrogenase / delta 1-pyrroline-5-carboxylate dehydrogenase: putA.
L-erythro-4-Hydroxyglutamate <=> L-1-Pyrroline-3-hydroxy-5-carboxylate. L-1-Pyrroline-3-hydroxy-5-carboxylate + NADP+ + 2 H2O <=> L-erythro-4-Hydroxyglutamate + NADPH + H+ (R04445, EC 1.2.1.88). Catalysed by RHH-type transcriptional regulator, proline utilization regulon repressor / proline dehydrogenase / delta 1-pyrroline-5-carboxylate dehydrogenase: putA.
L-erythro-4-Hydroxyglutamate <=> L-4-Hydroxyglutamate semialdehyde. L-erythro-4-Hydroxyglutamate + NADH + H+ <=> L-4-Hydroxyglutamate semialdehyde + NAD+ + H2O (R05051, EC 1.2.1.88). Catalysed by RHH-type transcriptional regulator, proline utilization regulon repressor / proline dehydrogenase / delta 1-pyrroline-5-carboxylate dehydrogenase: putA.
Glyoxylate <=> Glycolate. Glycolate + Acceptor <=> Glyoxylate + Reduced acceptor (R00476, EC 1.1.99.14). Catalysed by glycolate dehydrogenase FAD-linked subunit: glcD; glycolate dehydrogenase FAD-binding subunit: glcE; glycolate dehydrogenase iron-sulfur subunit: glcF.
Pyridoxine <=> Pyridoxine phosphate. ATP + Pyridoxine <=> ADP + Pyridoxine phosphate (R01909, EC 2.7.1.35). Catalysed by pyridoxine kinase: pdxK (MID00_12790).
Hydroxypyruvate <=> 2-Hydroxy-3-oxopropanoate (R01394, EC 5.3.1.22). Catalysed by hydroxypyruvate isomerase: hyi (MID00_04500).
alpha-Aminopropiononitrile <=> Alanine. alpha-Aminopropiononitrile + 2 H2O <=> Alanine + Ammonia (R03542, EC 3.5.5.1). Catalysed by nitrilase: MID00_07745, MID00_09840.
gamma-Amino-gamma-cyanobutanoate <=> Glutamate. gamma-Amino-gamma-cyanobutanoate + 2 H2O <=> Glutamate + Ammonia (R01887, EC 3.5.5.1). Catalysed by nitrilase: MID00_07745, MID00_09840.
Pyruvate <=> (S)-Lactate. (S)-Lactate + 2 Ferricytochrome c <=> Pyruvate + 2 Ferrocytochrome c + 2 H+ (R00196, EC 1.1.2.3). Catalysed by L-lactate dehydrogenase (cytochrome): MID00_02110.
Acetaldehyde <=> Acetate. Acetaldehyde + NAD+ + H2O <=> Acetate + NADH + H+ (R00710, EC 1.2.1.3). Catalysed by aldehyde dehydrogenase (NAD+): MID00_03730.
Pyruvate <=> Acetyl-CoA. Pyruvate + CoA + NAD+ <=> Acetyl-CoA + CO2 + NADH + H+ (R00209, EC 1.2.1.104). Catalysed by pyruvate dehydrogenase E1 component: aceE (MID00_17155); dihydrolipoyl dehydrogenase: MID00_02505, MID00_17115, lpdA; pyruvate dehydrogenase E2 component (dihydrolipoyllysine-residue acetyltransferase): aceF (MID00_17160).
Pyruvate <=> (R)-Lactate. (R)-Lactate + NAD+ <=> Pyruvate + NADH + H+ (R00704, EC 1.1.1.28). Catalysed by D-lactate dehydrogenase (quinone): dld (MID00_05560).
Pyruvate <=> L-Cysteine. L-Cysteine + H2O <=> Hydrogen sulfide + Pyruvate + Ammonia (R00782, EC 4.4.1.13). Catalysed by cysteine-S-conjugate beta-lyase: metC.
L-Cystine <=> Thiocysteine. L-Cystine + H2O <=> Pyruvate + Ammonia + Thiocysteine (R02408, EC 4.4.1.13). Catalysed by cysteine-S-conjugate beta-lyase: metC.
Pyruvate <=> (R)-Lactate. (R)-Lactate + Quinone <=> Pyruvate + Hydroquinone (R11591, EC 1.1.5.12). Catalysed by D-lactate dehydrogenase (quinone): dld.
Phosphoenolpyruvate <=> Pyruvate. Nucleoside triphosphate + Pyruvate <=> NDP + Phosphoenolpyruvate (R02320, EC 2.7.1.40). Catalysed by pyruvate kinase: pyk.
Oxaloacetate <=> L-Aspartate. L-Aspartate + H2O + Oxygen <=> Oxaloacetate + Ammonia + Hydrogen peroxide (R00357, EC 1.4.3.16). Catalysed by L-aspartate oxidase: nadB.
2-Oxoglutarate <=> Succinyl-CoA. 2-Oxoglutarate + CoA + NAD+ <=> Succinyl-CoA + CO2 + NADH + H+ (R08549, EC 1.2.1.105). Catalysed by 2-oxoglutarate dehydrogenase E1 component: MID00_01845; dihydrolipoyl dehydrogenase: MID00_02505, MID00_17115, lpdA; 2-oxoglutarate dehydrogenase E2 component (dihydrolipoamide succinyltransferase): odhB.
Succinate semialdehyde <=> 2,4-Dihydroxyhept-2-enedioate. Succinate semialdehyde + Pyruvate <=> 2,4-Dihydroxyhept-2-enedioate (R01647, EC 4.1.2.52). Catalysed by 4-hydroxy-2-oxoheptanedioate aldolase: hpaI (MID00_10145).
2-Hydroxy-6-oxoocta-2,4,7-trienoate <=> 3-Vinylcatechol. 3-Vinylcatechol + Oxygen <=> 2-Hydroxy-6-oxoocta-2,4,7-trienoate (R05404, EC 1.13.11.2). Catalysed by catechol 2,3-dioxygenase: MID00_18190.
2-Methylprop-2-enoyl-CoA <=> (S)-3-Hydroxyisobutyryl-CoA. 2-Methylprop-2-enoyl-CoA + H2O <=> (S)-3-Hydroxyisobutyryl-CoA (R04224, EC 4.2.1.17). Catalysed by 3-hydroxyacyl-CoA dehydrogenase / enoyl-CoA hydratase / 3-hydroxybutyryl-CoA epimerase: MID00_08385.
(S)-3-Hydroxyisobutyrate <=> (S)-Methylmalonate semialdehyde. (S)-3-Hydroxyisobutyrate + NAD+ <=> (S)-Methylmalonate semialdehyde + NADH + H+ (R05066, EC 1.1.1.31). Catalysed by 3-hydroxyisobutyrate dehydrogenase: mmsB (MID00_17345).
(S)-Methylmalonate semialdehyde <=> Propanoyl-CoA. (S)-Methylmalonate semialdehyde + CoA + NAD+ <=> Propanoyl-CoA + CO2 + NADH + H+ (R00935, EC 1.2.1.27). Catalysed by malonate-semialdehyde dehydrogenase (acetylating) / methylmalonate-semialdehyde dehydrogenase: MID00_14400, MID00_16095.
(S)-Methylmalonate semialdehyde <=> Methylmalonate. (S)-Methylmalonate semialdehyde + NAD+ + H2O <=> Methylmalonate + NADH + H+ (R03869, EC 1.2.1.3). Catalysed by aldehyde dehydrogenase (NAD+): MID00_03730.
2-Phenylacetamide <=> Phenylacetic acid. 2-Phenylacetamide + H2O <=> Phenylacetic acid + Ammonia (R02540, EC 3.5.1.4). Catalysed by amidase: MID00_07160, MID00_17295.
Itaconate <=> Itaconyl-CoA. ATP + Itaconate + CoA <=> ADP + Orthophosphate + Itaconyl-CoA (R02404, EC 6.2.1.5). Catalysed by succinyl-CoA synthetase alpha subunit: sucD; succinyl-CoA synthetase beta subunit: sucC.
GDP <=> GTP. GTP + Pyruvate <=> GDP + Phosphoenolpyruvate (R00430, EC 2.7.1.40). Catalysed by pyruvate kinase: pyk.
Xanthosine 5'-phosphate <=> Xanthosine. Xanthosine 5'-phosphate + H2O <=> Xanthosine + Orthophosphate (R02719, EC 3.1.3.5). Catalysed by 5'/3'-nucleotidase: surE.
dGTP <=> dGMP. dGTP + H2O <=> dGMP + Diphosphate (R01855, EC 3.6.1.-). Catalysed by XTP/dITP diphosphohydrolase: rdgB (MID00_18150).
Deoxyguanosine <=> dGMP. dGMP + H2O <=> Deoxyguanosine + Orthophosphate (R01968, EC 3.1.3.5). Catalysed by 5'/3'-nucleotidase: surE.
GTP <=> dGTP. GTP + Formate <=> dGTP + CO2 + H2O (R11633, EC 1.1.98.6). Catalysed by ribonucleoside-triphosphate reductase (formate): MID00_06700.
Tetrahydrofolate <=> 10-Formyltetrahydrofolate. 10-Formyltetrahydrofolate + H2O <=> Formate + Tetrahydrofolate (R00944, EC 3.5.1.10). Catalysed by formyltetrahydrofolate deformylase: purU (MID00_03665).
Tetrahydrofolate <=> 10-Formyltetrahydrofolate. L-Methionyl-tRNA + 10-Formyltetrahydrofolate <=> Tetrahydrofolate + N-Formylmethionyl-tRNA (R03940, EC 2.1.2.9). Catalysed by methionyl-tRNA formyltransferase: fmt (MID00_06885).
Tetrahydrofolate <=> 5,10-Methenyltetrahydrofolate. 5'-Phosphoribosylglycinamide + 5,10-Methenyltetrahydrofolate + H2O <=> 5'-Phosphoribosyl-N-formylglycinamide + Tetrahydrofolate (R04326, EC 2.1.2.2). Catalysed by phosphoribosylglycinamide formyltransferase 1: purN.
Sulfate <=> Adenylyl sulfate. ADP + Sulfate <=> Orthophosphate + Adenylyl sulfate (R00530, EC 2.7.7.5). Catalysed by sulfate adenylyltransferase (ADP) / ATP adenylyltransferase: MID00_06060.
Adenylyl sulfate <=> P1,P4-Bis(5'-adenosyl)tetraphosphate. Adenylyl sulfate + ATP <=> Sulfate + P1,P4-Bis(5'-adenosyl)tetraphosphate (R01618, EC 2.7.7.53). Catalysed by sulfate adenylyltransferase (ADP) / ATP adenylyltransferase: MID00_06060.
P1,P4-Bis(5'-adenosyl)tetraphosphate <=> ADP. P1,P4-Bis(5'-adenosyl)tetraphosphate + H2O <=> 2 ADP (R00125, EC 3.6.1.41). Catalysed by bis(5'-nucleosyl)-tetraphosphatase (symmetrical): MID00_11045.
AMP <=> Adenine. AMP + H2O <=> Adenine + D-Ribose 5-phosphate (R00182, EC 3.2.2.4). Catalysed by AMP nucleosidase: MID00_07450.
Adenosine <=> Adenine. Adenosine + Orthophosphate <=> Adenine + alpha-D-Ribose 1-phosphate (R01561, EC 2.4.2.1). Catalysed by purine-nucleoside/S-methyl-5'-thioadenosine phosphorylase / adenosine deaminase: pgeF.
P1,P4-Bis(5'-adenosyl)tetraphosphate <=> ADP. ADP + ATP <=> Orthophosphate + P1,P4-Bis(5'-adenosyl)tetraphosphate (R00126, EC 2.7.7.53). Catalysed by sulfate adenylyltransferase (ADP) / ATP adenylyltransferase: MID00_06060.
3',5'-Cyclic AMP <=> AMP. 3',5'-Cyclic AMP + H2O <=> AMP (R00191, EC 3.1.4.53). Catalysed by 3',5'-cyclic-AMP phosphodiesterase: MID00_20395.
dATP <=> dADP. dATP + Pyruvate <=> dADP + Phosphoenolpyruvate (R01138, EC 2.7.1.40). Catalysed by pyruvate kinase: pyk.
dADP <=> dAMP. ATP + dAMP <=> ADP + dADP (R01547, EC 2.7.4.3). Catalysed by adenylate kinase: adk.
dAMP <=> Deoxyadenosine. dAMP + H2O <=> Deoxyadenosine + Orthophosphate (R02088, EC 3.1.3.5). Catalysed by 5'/3'-nucleotidase: surE.
ATP <=> dATP. ATP + Formate <=> dATP + CO2 + H2O (R11634, EC 1.1.98.6). Catalysed by ribonucleoside-triphosphate reductase (formate): MID00_06700.
Methanesulfonic acid <=> Sulfite. Methanesulfonic acid + Reduced FMN + Oxygen <=> FMN + Sulfite + H2O + Formaldehyde (R10206, EC 1.14.14.34, 1.14.14.5). Catalysed by FMN reductase: msuE (MID00_07490); alkanesulfonate monooxygenase: ssuD (MID00_07495).
Dimethylallyl diphosphate <=> tRNA containing 6-isopentenyladenosine. Dimethylallyl diphosphate + tRNA adenine <=> Diphosphate + tRNA containing 6-isopentenyladenosine (R01122, EC 2.5.1.75). Catalysed by tRNA dimethylallyltransferase: miaA (MID00_03215).
3-Methyl-2-oxobutanoic acid <=> L-Valine. L-Valine + Pyruvate <=> 3-Methyl-2-oxobutanoic acid + L-Alanine (R01215, EC 2.6.1.66). Catalysed by alanine-synthesizing transaminase: MID00_15075.
D-Fructose 1-phosphate <=> Glycerone phosphate. D-Fructose 1-phosphate <=> Glycerone phosphate + D-Glyceraldehyde (R02568, EC 4.1.2.13). Catalysed by fructose-bisphosphate aldolase, class II: fba.
CMP <=> Cytidine. CMP + H2O <=> Cytidine + Orthophosphate (R00511, EC 3.1.3.5). Catalysed by 5'/3'-nucleotidase: surE.
CDP <=> CMP. ATP + CMP <=> ADP + CDP (R00512, EC 2.7.4.25). Catalysed by CMP/dCMP kinase: cmk (MID00_15170).
dCTP <=> dUTP. dCTP + H2O <=> dUTP + Ammonia (R02325, EC 3.5.4.13). Catalysed by dCTP deaminase: dcd (MID00_04585).
dUTP <=> UTP. UTP + Formate <=> dUTP + CO2 + H2O (R11635, EC 1.1.98.6). Catalysed by ribonucleoside-triphosphate reductase (formate): MID00_06700.
CTP <=> dCTP. CTP + Formate <=> dCTP + CO2 + H2O (R11636, EC 1.1.98.6). Catalysed by ribonucleoside-triphosphate reductase (formate): MID00_06700.
L-Serine <=> 5,10-Methylenetetrahydromethanopterin. L-Serine + 5,6,7,8-Tetrahydromethanopterin <=> 5,10-Methylenetetrahydromethanopterin + Glycine + H2O (R09099, EC 2.1.2.1). Catalysed by glycine hydroxymethyltransferase: MID00_12825.
Chitobiose <=> N-Acetyl-D-glucosamine. Chitobiose + H2O <=> 2 N-Acetyl-D-glucosamine (R00022, EC 3.2.1.52). Catalysed by beta-N-acetylhexosaminidase: nagZ (MID00_15335).
Uroporphyrinogen I <=> Coproporphyrinogen I. Uroporphyrinogen I <=> Coproporphyrinogen I + 4 CO2 (R04972, EC 4.1.1.37). Catalysed by uroporphyrinogen decarboxylase: hemE.
Heme <=> Heme O. Heme + H2O + trans,trans-Farnesyl diphosphate <=> Heme O + Diphosphate (R07411, EC 2.5.1.141). Catalysed by heme o synthase: cyoE (MID00_08945).
Hydroxyproline <=> L-1-Pyrroline-3-hydroxy-5-carboxylate. Hydroxyproline + NAD+ <=> L-1-Pyrroline-3-hydroxy-5-carboxylate + NADH + H+ (R03291, EC 1.5.1.2). Catalysed by pyrroline-5-carboxylate reductase: proC.
Hydroxyproline <=> L-1-Pyrroline-3-hydroxy-5-carboxylate. Hydroxyproline + NADP+ <=> L-1-Pyrroline-3-hydroxy-5-carboxylate + NADPH + H+ (R03293, EC 1.5.1.2). Catalysed by pyrroline-5-carboxylate reductase: proC.
UMP <=> Uridine. UMP + H2O <=> Uridine + Orthophosphate (R00963, EC 3.1.3.5). Catalysed by 5'/3'-nucleotidase: surE.
UMP <=> Uracil. UMP + Diphosphate <=> Uracil + 5-Phospho-alpha-D-ribose 1-diphosphate (R00966, EC 2.4.2.9). Catalysed by uracil phosphoribosyltransferase: upp (MID00_03870).
Thiamin diphosphate <=> Thiamin monophosphate. Thiamin diphosphate + H2O <=> Thiamin monophosphate + Orthophosphate (R00615, EC 3.6.1.-). Catalysed by ribosome biogenesis GTPase / thiamine phosphate phosphatase: rsgA.
Thiamin diphosphate <=> Thiamin triphosphate. Thiamin diphosphate + ADP <=> Thiamin triphosphate + AMP (R11319, EC 2.7.4.3). Catalysed by adenylate kinase: adk.
1-Phosphatidyl-D-myo-inositol <=> Inositol 1-phosphate. 1-Phosphatidyl-D-myo-inositol + H2O <=> Inositol 1-phosphate + 1,2-Diacyl-sn-glycerol (R03332, EC 3.1.4.3). Catalysed by phospholipase C: MID00_11395.
Inositol 1-phosphate <=> myo-Inositol. Inositol 1-phosphate + H2O <=> myo-Inositol + Orthophosphate (R01185, EC 3.1.3.25). Catalysed by myo-inositol-1(or 4)-monophosphatase: MID00_02260, MID00_03405.
Menaquinone <=> Menaquinol. Menaquinone + H+ + NADH <=> Menaquinol + NAD+ (R02964, EC 1.6.5.2). Catalysed by NAD(P)H dehydrogenase (quinone): wrbA (MID00_02100).
3,4-Dihydroxybenzoate <=> 4-Carboxy-2-hydroxymuconate semialdehyde. 3,4-Dihydroxybenzoate + Oxygen <=> 4-Carboxy-2-hydroxymuconate semialdehyde (R01632, EC 1.13.11.8). Catalysed by protocatechuate 4,5-dioxygenase, alpha chain: ligA (MID00_01265).
4-Hydroxybenzoate <=> 3,4-Dihydroxybenzoate. 4-Hydroxybenzoate + Oxygen + NADPH + H+ <=> 3,4-Dihydroxybenzoate + NADP+ + H2O (R01298, EC 1.14.13.2). Catalysed by p-hydroxybenzoate 3-monooxygenase: pobA (MID00_01205).
2-Polyprenyl-6-methoxyphenol <=> 2-Polyprenyl-6-methoxy-1,4-benzoquinone. 2-Polyprenyl-6-methoxyphenol + Oxygen <=> 2-Polyprenyl-6-methoxy-1,4-benzoquinone + H2O (R08773, EC 1.14.13.-). Catalysed by 2-octaprenyl-6-methoxyphenol hydroxylase: MID00_12460.
2-Polyprenyl-6-methoxy-1,4-benzoquinone <=> 2-Polyprenyl-3-methyl-6-methoxy-1,4-benzoquinone. 2-Polyprenyl-6-methoxy-1,4-benzoquinone + S-Adenosyl-L-methionine <=> 2-Polyprenyl-3-methyl-6-methoxy-1,4-benzoquinone + S-Adenosyl-L-homocysteine (R08774). Catalysed by demethylmenaquinone methyltransferase / 2-methoxy-6-polyprenyl-1,4-benzoquinol methylase: ubiE.
Links Ubiquinol and Ubiquinone. 2 Ubiquinol + Oxygen + 4 H+ <=> 2 Ubiquinone + 2 H2O + 4 H+ (R11325, EC 7.1.1.7). Catalysed by cytochrome bd ubiquinol oxidase subunit I: MID00_04820; cytochrome bd ubiquinol oxidase subunit II: MID00_03565.
